One subsystem of P3_G12 (Mvgnu/glyclact), a genome-scale metabolic model of an organism or community that the file does not name: 8 reactions and 1 gene.
The model file names no subsystems; reactions are grouped by the subsystem or pathway that their identifiers have in BiGG, VMH, KEGG or MetaCyc, so a group may be only a fragment of its pathway.

1. TNT nitroreductase 4 Hydroxylamino 2 6 dinitrotoluene
   H+ + 2 Nicotinamide adenine dinucleotide phosphate - reduced + 2 4 6 Trinitrotoluene -> 4 Hydroxylamino 2 6 dinitrotoluene + H2O + 2 Nicotinamide adenine dinucleotide phosphate  (cytosol)
   Genes: LHLLFIHP_02851

2. 2 4 6 dinitrotoluene meisenheimer dihydrideTNT derived hydroxylamines condensation
   4 Hydroxylamino 2 6 dinitrotoluene + 2 4 6 trinitrotoluene Meisenheimer dihydride complex -> N N bis 3 5 dinitrotolyl amine + H2O + Nitrite  (cytosol)
   Genes: none (spontaneous)

3. N N bis 3 5 dinitrotolyl  amine extrusion pump
   N N bis 3 5 dinitrotolyl amine [cytosol] + H+ [periplasm] -> N N bis 3 5 dinitrotolyl amine [extracellular space] + H+ [cytosol]

4. TNT nitroreductase 2 Hydroxylamino 4 6 dinitrotoluene
   H+ + 2 Nicotinamide adenine dinucleotide phosphate - reduced + 2 4 6 Trinitrotoluene -> 2 Hydroxylamino 4 6 dinitrotoluene + H2O + 2 Nicotinamide adenine dinucleotide phosphate  (cytosol)
   Genes: LHLLFIHP_02851

5. 2 4 6 dinitrotoluene meisenheimer dihydrideTNT derived hydroxylamines condensation
   2 Hydroxylamino 4 6 dinitrotoluene + 2 4 6 trinitrotoluene Meisenheimer dihydride complex -> N 2 methyl 3 5 dinitrophenyl 4 methyl 3 5 dinitroaniline + H2O + Nitrite  (cytosol)
   Genes: none (spontaneous)

6. N  2 methyl 3 5 dinitrophenyl  4 methyl 3 5 dinitroaniline extrusion pump
   N 2 methyl 3 5 dinitrophenyl 4 methyl 3 5 dinitroaniline [cytosol] + H+ [periplasm] -> N 2 methyl 3 5 dinitrophenyl 4 methyl 3 5 dinitroaniline [extracellular space] + H+ [cytosol]

7. TNT nitroreductase Meisenheimer monohydride complex forming
   H+ + Nicotinamide adenine dinucleotide phosphate - reduced + 2 2 4 6 Trinitrotoluene -> Nicotinamide adenine dinucleotide phosphate + 2 2 4 6 Trinitrotoluene Meisenheimer monohydride complex  (cytosol)

8. TNT nitroreductase Meisenheimer dihydride complex forming
   H+ + Nicotinamide adenine dinucleotide phosphate - reduced + 2 2 4 6 Trinitrotoluene Meisenheimer monohydride complex -> Nicotinamide adenine dinucleotide phosphate + 2 2 4 6 trinitrotoluene Meisenheimer dihydride complex  (cytosol)

Subsystem: Xenobiotic tolerance